One subsystem of MacPyrAA_SEED_model (natJimenez/eukaryo_methods), a genome-scale metabolic model of an organism or community that the file does not name: 4 reactions and 4 genes.
The model file names no subsystems; reactions are grouped by the subsystem or pathway that their identifiers have in BiGG, VMH, KEGG or MetaCyc, so a group may be only a fragment of its pathway.

1. acetohydroxy acid reductoisomerase d0, EC 1.1.1.86
   NADP + 2,3-dihydroxy-isovalerate ⇌ NADPH + H+ + (2S)-2-hydroxy-2-methyl-3-oxobutanoate  (stroma_0)
   Genes: 9573667.fgenesh2_kg.16__3741__TRINITY_DN528_c0_g1_i1 or 8868833.g11664.t1

2. 2,3-dihydroxy-3-methylvalerate dehydrogenase (isomerizing), EC 1.1.1.86
   NADP + 2,3-Dihydroxy-3-methylvalerate ⇌ NADPH + H+ + 2-Aceto-2-hydroxybutanoate  (stroma_0)
   Genes: 9573667.fgenesh2_kg.16__3741__TRINITY_DN528_c0_g1_i1 or 8868833.g11664.t1

3. alpha beta dihydroxyisovalerate dehydratase, EC 4.2.1.9
   2,3-dihydroxy-isovalerate → H2O + 3-Methyl-2-oxobutanoate  (cytosol_0)
   Genes: 9722148.fgenesh2_kg.31__858__TRINITY_DN17408_c0_g1_i4 or 9809773.estExt_fgenesh2_pm.C_240068

4. alpha beta dihydroxyisovalerate dehydratase d0, EC 4.2.1.9
   2,3-dihydroxy-isovalerate → H2O + 3-Methyl-2-oxobutanoate  (stroma_0)
   Genes: 9722148.fgenesh2_kg.31__858__TRINITY_DN17408_c0_g1_i4 or 9809773.estExt_fgenesh2_pm.C_240068

Genes: 9573667.fgenesh2_kg.16__3741__TRINITY_DN528_c0_g1_i1, 8868833.g11664.t1, 9722148.fgenesh2_kg.31__858__TRINITY_DN17408_c0_g1_i4, 9809773.estExt_fgenesh2_pm.C_240068

Subsystem: superpathway of branched chain amino acid biosynthesis